Lysine metabolism in Streptococcus pneumoniae SP195
Subsystem of AGORA2 Streptococcus pneumoniae SP195, a genome-scale metabolic model of Streptococcus pneumoniae SP195, version 2.01. It holds 8 reactions and 8 genes.

1. 4-hydroxy-tetrahydrodipicolinate synthase (4HTHDS)
   L-Aspartate 4-semialdehyde + Pyruvate ⇌ 4-hydroxy-tetrahydrodipicolinate + Water + proton  (cytosol)
   Genes: 453363.4.440.peg or 453363.4.787.peg

2. 4-hydroxy-tetrahydrodipicolinate reductase (4HTHDR)
   4-hydroxy-tetrahydrodipicolinate + proton + Nicotinamide adenine dinucleotide - reduced ⇌ Water + Nicotinamide adenine dinucleotide + 2,3,4,5-Tetrahydrodipicolinate  (cytosol)
   Genes: 453363.4.727.peg

3. L,L-diaminopimelate aminotransferase (irreversible) (26DAPLLATi)
   L-glutamate + Water + proton + 2,3,4,5-Tetrahydrodipicolinate → LL-2,6-Diaminoheptanedioate + 2-Oxoglutarate  (cytosol)
   Genes: 453363.4.1105.peg

4. Acetyl-L,L-diaminopimelate aminotransferase (ACEDIPIT), EC 2.6.1.-
   2-Oxoglutarate + N6-Acetyl-LL-2,6-diaminoheptanedioate ⇌ N Acetyl L 2 amino 6 oxopimelate + L-glutamate  (cytosol)
   Genes: 453363.4.1104.peg

5. 2,3,4,5-Tetrahydrodipicolinate conversion to L-2-Amino-6-oxopimelate (spontaneous) (L2A6OD2s)
   Water + proton + 2,3,4,5-Tetrahydrodipicolinate → L-2-Amino-6-oxopimelate  (cytosol)

6. N-acetyl-L,L-diaminopimelate deacetylase irreversible (DAPDAi)
   Water + N6-Acetyl-LL-2,6-diaminoheptanedioate → LL-2,6-Diaminoheptanedioate + Acetate  (cytosol)
   Genes: SP195_RS09255

7. diaminopimelate decarboxylase (DAPDC), EC 4.1.1.20
   meso-2,6-Diaminoheptanedioate + proton → Carbon dioxide + L-lysine  (cytosol)
   Genes: SP195_RS12930

8. lysine decarboxylase (LYSDC), EC 4.1.1.18
   proton + L-lysine → 1,5-Diaminopentane + Carbon dioxide  (cytosol)
   Genes: SP195_RS14245

Genes: 453363.4.1105.peg, 453363.4.727.peg, 453363.4.440.peg, 453363.4.787.peg, 453363.4.1104.peg, SP195_RS09255, SP195_RS12930, SP195_RS14245